Deinococcus radiodurans R1 SEED model (ModelSEED/ProjectNotebooks): Glutamine, Glutamate, Aspartate and Asparagine Biosynthesis
Organism: Deinococcus radiodurans R1 = ATCC 13939 = DSM 20539
5 reactions and 8 genes.

- H2O + L-Asparagine -> NH3 + L-Aspartate in the cytosol. L-Asparagine amidohydrolase (EC 3.5.1.1), encoded by peg.2533.
- 2-Oxoglutarate + L-Aspartate <-> L-Glutamate + Oxaloacetate in the cytosol. L-Aspartate:2-oxoglutarate aminotransferase (EC 2.6.1.1), encoded by (peg.1213) or (peg.805) or (peg.853).
- ATP + NH3 + L-Glutamate -> ADP + Phosphate + L-Glutamine + H+ in the cytosol. L-Glutamate:ammonia ligase (ADP-forming) (EC 6.3.1.2), encoded by (peg.2215) or (peg.633).
- L-Glutamate <-> D-Glutamate in the cytosol. L-Glutamate racemase (EC 5.1.1.3), encoded by peg.1768.
- H2O + NAD + L-Glutamate <-> NADH + NH3 + 2-Oxoglutarate + H+ in the cytosol. L-Glutamate:NAD+ oxidoreductase (deaminating) (EC 1.4.1.2), encoded by peg.1163.